# Cardiolipin Biosynthesis CL(i-12:0/i-20:0/i-17:0/i-19:0) (SMP0053857, PW054765)

Organism: Homo sapiens
Category: Disease

## Description
Cardiolipin (CL) is an important component of the inner mitochondrial membrane where it constitutes about 20% of the total lipid composition. It is essential for the optimal function of numerous enzymes that are involved in mitochondrial energy metabolism. (Wikipedia) Cardiolipin biosynthesis occurs mainly in the mitochondria, but there also exists an alternative synthesis route for CDP-diacylglycerol that takes place in the endoplasmic reticulum. This second route may supplement this pathway. All membrane-localized enzymes are coloured dark green in the image. First, dihydroxyacetone phosphate (or glycerone phosphate) from glycolysis is used by the cytosolic enzyme glycerol-3-phosphate dehydrogenase [NAD(+)] to synthesize sn-glycerol 3-phosphate. Second, the mitochondrial outer membrane enzyme glycerol-3-phosphate acyltransferase esterifies an acyl-group to the sn-1 position of sn-glycerol 3-phosphate to form 1-acyl-sn-glycerol 3-phosphate (lysophosphatidic acid or LPA). Third, the enzyme 1-acyl-sn-glycerol-3-phosphate acyltransferase converts LPA into phosphatidic acid (PA or 1,2-diacyl-sn-glycerol 3-phosphate) by esterifying an acyl-group to the sn-2 position of the glycerol backbone. PA is then transferred to the inner mitochondrial membrane to continue cardiolipin synthesis. Fourth, magnesium-dependent phosphatidate cytidylyltransferase catalyzes the conversion of PA into CDP-diacylglycerol. Fifth, CDP-diacylglycerol--glycerol-3-phosphate 3-phosphatidyltransferase synthesizes phosphatidylglycerophosphate (PGP). Sixth, phosphatidylglycerophosphatase and protein-tyrosine phosphatase dephosphorylates PGP to form phosphatidylglycerol (PG). Last, cardiolipin synthase catalyzes the synthesis of cardiolipin by transferring a phosphatidyl group from a second CDP-diacylglycerol to PG. It requires a divalent metal cation cofactor. Newly synthesized cardiolipins undergo remodeling, a process carried out by the enzyme tafazzin. A mutated tafazzin gene disrupts this post-synthetic remodeling and causes Barth syndrome (BTHS), an X-linked human disease (PMID: 16973164). BTHS patients seem to lack acyl specificity and consequently, many potential cardiolipin species can exist (PMID: 16226238).

## Reactions and transport
1. NADH + Dihydroxyacetone phosphate + Hydrogen Ion => NAD + Glycerol 3-phosphate; catalyst: Glycerol-3-phosphate dehydrogenase [NAD(+)], cytoplasmic (GPD1)
2. Isododecanoyl-CoA + Glycerol 3-phosphate => Coenzyme A + LPA(i-12:0/0:0); catalyst: Glycerol-3-phosphate acyltransferase 1, mitochondrial (GPAM)
3. LPA(i-12:0/0:0) + Isoeicosanoyl-CoA => Coenzyme A + PA(i-12:0/i-20:0); catalyst: 1-acyl-sn-glycerol-3-phosphate acyltransferase epsilon (AGPAT5)
4. Cytidine triphosphate + PA(i-12:0/i-20:0) => CDP-DG(i-12:0/i-20:0) + Pyrophosphate; catalyst: Phosphatidate cytidylyltransferase 2 (CDS2); EC 2.7.7.41
5. CDP-DG(i-12:0/i-20:0) + Glycerol 3-phosphate => Cytidine monophosphate + PGP(i-12:0/i-20:0); catalyst: CDP-diacylglycerol--glycerol-3-phosphate 3-phosphatidyltransferase, mitochondrial (PGS1); EC 2.7.8.5
6. Water + PGP(i-12:0/i-20:0) => Phosphate + PG(i-12:0/i-20:0); catalyst: Phosphatidylglycerophosphatase and protein-tyrosine phosphatase 1 (PTPMT1)
7. CDP-DG(i-17:0/i-19:0) + PG(i-12:0/i-20:0) => Cytidine monophosphate + CL(i-12:0/i-20:0/i-17:0/i-19:0); catalyst: Cardiolipin synthase (CRLS1)

## Linked pathways
Glycolysis via Dihydroxyacetone phosphate

## Proteins
Phosphatidate cytidylyltransferase 2 (CDS2, O95674); Cardiolipin synthase (CRLS1, Q9UJA2); CDP-diacylglycerol--glycerol-3-phosphate 3-phosphatidyltransferase, mitochondrial (PGS1, Q32NB8); Glycerol-3-phosphate acyltransferase 1, mitochondrial (GPAM, Q9HCL2); Glycerol-3-phosphate dehydrogenase [NAD(+)], cytoplasmic (GPD1, P21695); Phosphatidylglycerophosphatase and protein-tyrosine phosphatase 1 (PTPMT1, Q8WUK0); 1-acyl-sn-glycerol-3-phosphate acyltransferase epsilon (AGPAT5, Q9NUQ2)

## Metabolites
CDP-DG(i-12:0/i-20:0); CDP-DG(i-17:0/i-19:0); CL(i-12:0/i-20:0/i-17:0/i-19:0); Coenzyme A; Cytidine monophosphate; Cytidine triphosphate; Dihydroxyacetone phosphate; Glycerol 3-phosphate; Hydrogen Ion; Isododecanoyl-CoA; Isoeicosanoyl-CoA; LPA(i-12:0/0:0); NAD; NADH; PA(i-12:0/i-20:0); PG(i-12:0/i-20:0); PGP(i-12:0/i-20:0); Phosphate; Pyrophosphate; Water

## References
PMID 16678169, PMID 21173190, PMID 22409430, PMID 18238778, PMID 16460752, PMID 24549054, PMID 7772607, PMID 14702039, PMID 17974005